One subsystem of GCA_000018045.1 (dienerlab/2026_strain_course), a genome-scale metabolic model of an organism or community that the file does not name: 7 reactions and 6 genes.

- UDP-N-acetylglucosamine + HMA => UDP-3-O-(beta-hydroxymyristoyl)-N-acetylglucosamine + ACP in the cytosol. (R)-3-Hydroxytetradecanoly-[acyl-carrier-protein]:UDP-N-acetyl-glucosamine 3-O-(3-hydroxytetradecanoyl)transferase (EC 2.3.1.129), encoded by CP000822_1_2646.
- H2O + UDP-3-O-(beta-hydroxymyristoyl)-N-acetylglucosamine <=> Acetate + UDP-3-O-(beta-hydroxymyristoyl)-D-glucosamine in the cytosol. UDP-3-O-[(3R)-3-hydroxymyristoyl]-N-acetylglucosamine amidohydrolase (EC 3.5.1.108), encoded by CP000822_1_2728.
- UDP-3-O-(beta-hydroxymyristoyl)-D-glucosamine + HMA => H+ + UDP-2,3-bis(3-hydroxytetradecanoyl)glucosamine + ACP in the cytosol. (3R)-3-hydroxymyristoyl-[acyl-carrier protein]:UDP-3-O-[(3R)-3-hydroxymyristoyl]-alpha-D-glucosamine N-acetyltransferase (EC 2.3.1.191), encoded by CP000822_1_2648.
- H2O + UDP-2,3-bis(3-hydroxytetradecanoyl)glucosamine => 2 H+ + UMP + Lipid X in the cytosol. UDP-2,3-bis[(3R)-3-hydroxymyristoyl]-alpha-D-glucosamine 2,3-bis[(3R)-3-hydroxymyristoyl]-beta-D-glucosaminyl 1-phosphate phosphohydrolase (EC 3.6.1.54), encoded by CP000822_1_2179.
- UDP-2,3-bis(3-hydroxytetradecanoyl)glucosamine + Lipid X <=> UDP + Lipid A disaccharide in the cytosol. UDP-2,3-bis(3-hydroxytetradecanoyl)glucosamine:2,3-bis-(3-hydroxytetradecanoyl)-alpha-D-glucosaminyl-1-phosphate 2,3-bis(3-hydroxytetradecanoyl)-glucosaminyltransferase (EC 2.4.1.182), encoded by CP000822_1_2645.
- ATP + Lipid A disaccharide => H+ + ADP + Lipid IV(A) in the cytosol. ATP:2,3,2',3'-tetrakis(3-hydroxytetradecanoyl)-D-glucosaminyl-beta-D-1,6-glucosaminyl-alpha-phosphate 4-O'-phosphotransferase (EC 2.7.1.130), encoded by CP000822_1_1784.
- 2 H+ + O2 + 2 NADH => 2 H2O + 2 NAD in the cytosol. rxn13771 (EC 3.6.1.54), encoded by CP000822_1_2179.

Genes: CP000822_1_2179, CP000822_1_2728, CP000822_1_2645, CP000822_1_1784, CP000822_1_2648, CP000822_1_2646

Subsystem: lipid IVA biosynthesis